One subsystem of Path2Models BMID000000140642, a genome-scale metabolic model of Rothia dentocariosa (strain ATCC 17931 / CDC X599 / XDIA): 50 reactions and 60 genes.
The model assigns no subsystems; reactions are grouped by the KEGG pathway of their KEGG reaction, so a group may be only a fragment of its pathway. Arrows are two-way because the pipeline did not curate directions.

- UDP + ADP ⇌ ATP + UMP(2-) in the intracellular. ATP:UMP phosphotransferase (EC 2.7.4.14, 2.7.4.22, 2.7.4.25, 2.7.4.4), encoded by pyrH [HMPREF0733_11536] or cmk [HMPREF0733_11631] or MetaCyc_GHPW_1575_MONOMER or MetaCyc_GHPW_1674_MONOMER. KEGG R00158.
- uracil + 5-phosphoribosyl diphosphate ⇌ diphosphate(3-) + UMP(2-) in the intracellular. UMP:diphosphate phospho-alpha-D-ribosyltransferase (EC 2.4.2.9), encoded by upp [HMPREF0733_10648] or pyrR [HMPREF0733_11994] or MetaCyc_GHPW_661_MONOMER or MetaCyc_GHPW_1001_MONOMER or MetaCyc_GHPW_2048_MONOMER. KEGG R00966.
- orotate + 5-phosphoribosyl diphosphate ⇌ diphosphate(3-) + orotidine 5'-phosphate(3-) in the intracellular. Orotidine-5'-phosphate:diphosphate phospho-alpha-D-ribosyl-transferase (EC 2.4.2.10), encoded by pyrE [HMPREF0733_10804] or MetaCyc_GHPW_819_MONOMER. KEGG R01870.
- H(+) + orotidine 5'-phosphate(3-) ⇌ CO(2) + UMP(2-) in the intracellular. orotidine-5'-phosphate carboxy-lyase (UMP-forming) (EC 4.1.1.23), encoded by pyrF [HMPREF0733_11988] or MetaCyc_GHPW_2042_MONOMER. KEGG R00965.
- H(+) + diphosphate(3-) + UMP(2-) ⇌ UTP (3-) + H2O in the intracellular. Uridine triphosphate pyrophosphohydrolase (EC 3.1.3.31, 3.1.4.1, 3.6.1.19, 3.6.1.23, 3.6.1.8, 3.6.1.9), encoded by HMPREF0733_RS06475 [HMPREF0733_11366] or HMPREF0733_RS08315 [HMPREF0733_11744]. KEGG R00662.
- diphosphate(3-) + A 3'-phosphopolynucleotide ⇌ UTP (3-) + A 3'-phosphopolynucleotide in the intracellular. UTP:RNA uridylyltransferase (EC 2.7.7.48, 2.7.7.52, 2.7.7.6), encoded by HMPREF0733_RS01290 [HMPREF0733_10274] or HMPREF0733_RS01465 [HMPREF0733_10312] or rpoB [HMPREF0733_10313] or rpoZ [HMPREF0733_11985]. KEGG R00443.
- UDP + A 3'-phosphopolynucleotide ⇌ A 3'-phosphopolynucleotide + phosphate in the intracellular. polyribonucleotide:phosphate uridylyltransferase (EC 2.7.7.8), encoded by HMPREF0733_RS07400 [HMPREF0733_11561]. KEGG R00438.
- A 3'-phosphopolynucleotide + CTP(3-) ⇌ diphosphate(3-) + A 3'-phosphopolynucleotide in the intracellular. CTP:RNA cytidylyltransferase (DNA-directed) (EC 2.7.7.48, 2.7.7.6), encoded by HMPREF0733_RS01290 [HMPREF0733_10274] or HMPREF0733_RS01465 [HMPREF0733_10312] or rpoB [HMPREF0733_10313] or rpoZ [HMPREF0733_11985]. KEGG R00442.
- CDP + A 3'-phosphopolynucleotide ⇌ A 3'-phosphopolynucleotide + phosphate in the intracellular. polyribonucleotide:phosphate cytidylyltransferase (EC 2.7.7.8), encoded by HMPREF0733_RS07400 [HMPREF0733_11561]. KEGG R00440.
- diphosphate(3-) + DNA ⇌ dCTP(3-) + DNA in the intracellular. Deoxycytidine triphosphate:DNA deoxynucleotidyltransferase (DNA-directed) (EC 2.7.7.7), encoded by HMPREF0733_RS00465 [HMPREF0733_10094] or HMPREF0733_RS02215 [HMPREF0733_10465] or dnaN [HMPREF0733_10901] or HMPREF0733_RS05735 [HMPREF0733_11219] or HMPREF0733_RS05930 [HMPREF0733_11259] or dnaE [HMPREF0733_11683] or polA [HMPREF0733_11832] or holA [HMPREF0733_11973]. KEGG R00377.
- H(+) + ATP + dCDP ⇌ dCTP(3-) + ADP in the intracellular. ATP:dCDP phosphotransferase (EC 2.7.4.6), encoded by ndk [HMPREF0733_12074] or MetaCyc_GHPW_2129_MONOMER. KEGG R02326.
- H(+) + H2O + dCTP(3-) ⇌ NH4(+) + dUTP(3-) in the intracellular. dCTP aminohydrolase (EC 3.5.4.13, 3.5.4.14), encoded by dcd [HMPREF0733_11311] or MetaCyc_GHPW_1346_MONOMER. KEGG R02325.
- H2O + dUTP(3-) ⇌ H(+) + diphosphate(3-) + dUMP in the intracellular. dUTP nucleotidohydrolase (EC 3.6.1.19, 3.6.1.23), encoded by dut [HMPREF0733_11766] or HMPREF0733_RS06475 [HMPREF0733_11366] or HMPREF0733_RS08315 [HMPREF0733_11744] or MetaCyc_GHPW_1811_MONOMER. KEGG R02100.
- dUDP + ADP ⇌ dUMP + ATP in the intracellular. ATP:dUMP phosphotransferase (EC 2.7.4.14, 2.7.4.22, 2.7.4.25, 2.7.4.4, 2.7.4.9, 2.7.4.-), encoded by tmk [HMPREF0733_11260]. KEGG R02098.
- (6R)-5,10-methylenetetrahydrofolate + dUMP ⇌ dTMP + dihydrofolate(2-) in the intracellular. 5,10-Methylenetetrahydrofolate:dUMP C-methyltransferase (EC 2.1.1.45), encoded by HMPREF0733_RS01760 [HMPREF0733_10372] or MetaCyc_GHPW_376_MONOMER. KEGG R02101.
- dTDP + ADP ⇌ dTMP + ATP in the intracellular. ATP:dTMP phosphotransferase (EC 2.7.4.12, 2.7.4.9), encoded by tmk [HMPREF0733_11260] or MetaCyc_GHPW_1289_MONOMER. KEGG R02094.
- H(+) + dTMP + ADP ⇌ ATP + thymidine in the intracellular. ATP:thymidine 5'-phosphotransferase (EC 2.7.1.21), no gene assigned. KEGG R01567.
- thymidine + phosphate ⇌ thymine + 2-deoxy-alpha-D-ribose 1-phosphate(2-) in the intracellular. thymidine:phosphate deoxy-alpha-D-ribosyltransferase (EC 2.4.2.2, 2.4.2.4), no gene assigned. KEGG R01570.
- diphosphate(3-) + DNA ⇌ dTTP(3-) + DNA in the intracellular. deoxythymidine triphosphate:DNA deoxynucleotidyltransferase (DNA-directed) (EC 2.7.7.7), encoded by HMPREF0733_RS00465 [HMPREF0733_10094] or HMPREF0733_RS02215 [HMPREF0733_10465] or dnaN [HMPREF0733_10901] or HMPREF0733_RS05735 [HMPREF0733_11219] or HMPREF0733_RS05930 [HMPREF0733_11259] or dnaE [HMPREF0733_11683] or polA [HMPREF0733_11832] or holA [HMPREF0733_11973]. KEGG R00378.
- H(+) + dTDP + ATP ⇌ dTTP(3-) + ADP in the intracellular. ATP:dTDP phosphotransferase (EC 2.7.4.6), encoded by ndk [HMPREF0733_12074] or MetaCyc_GHPW_2129_MONOMER. KEGG R02093.
- H(+) + ATP + dUDP ⇌ dUTP(3-) + ADP in the intracellular. ATP:dUDP phosphotransferase (EC 2.7.4.6), encoded by ndk [HMPREF0733_12074]. KEGG R02331.
- H(+) + H2O + CTP(3-) ⇌ UTP (3-) + NH4(+) in the intracellular. CTP aminohydrolase (EC 3.5.4.13), encoded by dcd [HMPREF0733_11311]. KEGG R00568.
- 2 H(+) + CTP(3-) + ADP + phosphate ⇌ UTP (3-) + NH4(+) + ATP in the intracellular. UTP:ammonia ligase (ADP-forming) (EC 6.3.4.2), encoded by HMPREF0733_RS07715 [HMPREF0733_11622]. KEGG R00571.
- H(+) + H2O + cytosine ⇌ NH4(+) + uracil in the intracellular. Cytosine aminohydrolase (EC 3.5.4.1), no gene assigned. KEGG R00974.
- H(+) + H2O + cytidine ⇌ NH4(+) + uridine in the intracellular. Cytidine aminohydrolase (EC 3.5.4.5), no gene assigned. KEGG R01878.
- H(+) + uridine + GTP ⇌ H(+) + GDP(2-) + UMP(2-) in the intracellular. GTP:uridine 5'-phosphotransferase (EC 2.7.1.48), no gene assigned. KEGG R00968.
- H(+) + cytidine + GTP ⇌ H(+) + GDP(2-) + CMP in the intracellular. GTP:cytidine 5'-phosphotransferase (EC 2.7.1.-, 2.7.1.48), no gene assigned. KEGG R00517.
- H(+) + ADP + UMP(2-) ⇌ uridine + ATP in the intracellular. ATP:uridine 5'-phosphotransferase (EC 2.7.1.48), no gene assigned. KEGG R00964.
- uridine + phosphate ⇌ uracil + alpha-D-ribose 1-phosphate(2-) in the intracellular. Uridine:phosphate alpha-D-ribosyltransferase (EC 2.4.2.2, 2.4.2.3), no gene assigned. KEGG R01876.
- H2O + pseudouridine 5'-phosphate(2-) ⇌ uracil + D-ribose 5-phosphate in the intracellular. uracil hydro-lyase (adding D-ribose 5-phosphate;pseudouridine-5'-phosphate-forming) (EC 3.2.-.-, 4.2.1.70), encoded by MetaCyc_GHPW_1589_MONOMER. KEGG R01055.
- H(+) + UDP + ATP ⇌ UTP (3-) + ADP in the intracellular. ATP:UDP phosphotransferase (EC 2.7.4.6), encoded by ndk [HMPREF0733_12074] or MetaCyc_GHPW_2129_MONOMER. KEGG R00156.
- 2 H(+) + CTP(3-) + ADP + L-glutamate + phosphate ⇌ UTP (3-) + H2O + ATP + L-glutamine zwitterion in the intracellular. UTP:L-glutamine amido-ligase (ADP-forming) (EC 6.3.4.2), encoded by HMPREF0733_RS07715 [HMPREF0733_11622] or MetaCyc_GHPW_1665_MONOMER. KEGG R00573.
- H2O + 2 ATP + L-glutamine zwitterion + bicarbonate ⇌ 2 H(+) + carbamoyl phosphate(2-) + 2 ADP + L-glutamate + phosphate in the intracellular. hydrogen-carbonate:L-glutamine amido-ligase (ADP-forming, carbamate-phosphorylating) (EC 6.3.5.5), encoded by carB [HMPREF0733_11989] or carA [HMPREF0733_11990] or MetaCyc_GHPW_2043_MONOMER or MetaCyc_GHPW_2044_MONOMER. KEGG R00575.
- H(+) + N-carbamoyl-L-aspartate(2-) + phosphate ⇌ carbamoyl phosphate(2-) + L-aspartate(1-) in the intracellular. carbamoyl-phosphate:L-aspartate carbamoyltransferase (EC 2.1.3.2), encoded by HMPREF0733_RS09540 [HMPREF0733_11993] or MetaCyc_GHPW_2047_MONOMER. KEGG R01397.
- H(+) + H(+) + UDP + phosphate ⇌ UTP (3-) + H2O in the intracellular. UTP phosphohydrolase (EC 3.1.3.31, 3.1.3.8, 3.6.1.15, 3.6.1.28, 3.6.1.3, 3.6.1.39, 3.6.1.5, 3.6.1.6, 3.6.1.9, 3.6.3.44, 3.6.4.1, 3.6.4.12, 3.6.4.13, 3.6.4.2, 3.6.4.8, 3.6.4.9), no gene assigned. KEGG R00159.
- orotate + succinate(2-) ⇌ (S)-dihydroorotate + fumarate(2-) in the intracellular. (S)-dihydroorotate:fumarate oxidoreductase (EC 1.3.98.1), encoded by HMPREF0733_RS09185 [HMPREF0733_11920]. KEGG R01867.
- H2O + (S)-dihydroorotate ⇌ H(+) + N-carbamoyl-L-aspartate(2-) in the intracellular. (S)-dihydroorotate amidohydrolase (EC 3.5.2.3), encoded by HMPREF0733_RS09535 [HMPREF0733_11992] or MetaCyc_GHPW_2046_MONOMER. KEGG R01993.
- orotate + a quinol ⇌ a quinone + (S)-dihydroorotate in the intracellular. (S)-dihydroorotate:quinone oxidoreductase (EC 1.3.5.2), encoded by HMPREF0733_RS09185 [HMPREF0733_11920]. KEGG R01868.
- H(+) + NADH(2-) + orotate ⇌ (S)-dihydroorotate + NAD(+) in the intracellular. (S)-dihydroorotate:NAD+ oxidoreductase (EC 1.3.1.14, 1.3.3.2, 1.3.99.11), encoded by HMPREF0733_RS09185 [HMPREF0733_11920]. KEGG R01869.
- H(+) + 3-oxopropanoate + NADPH ⇌ NADP(+) + 3-hydroxypropanoate in the intracellular. 3-hydroxypropionate:NADP+ oxidoreductase (EC 1.1.1.-, 1.1.1.298), encoded by HMPREF0733_RS05835 [HMPREF0733_11240]. KEGG R09289.
- H(+) + thioredoxin disulfide + NADPH ⇌ thioredoxin + NADP(+) in the intracellular. NADPH:oxidized-thioredoxin oxidoreductase (EC 1.6.4.5, 1.8.1.9), encoded by trxB [HMPREF0733_10913] or MetaCyc_GHPW_398_MONOMER or MetaCyc_GHPW_931_MONOMER or MetaCyc_GHPW_932_MONOMER. KEGG R02016.
- thioredoxin + UDP ⇌ thioredoxin disulfide + H2O + dUDP in the intracellular. 2'-Deoxyuridine 5'-diphosphate:oxidized-thioredoxin 2'-oxidoreductase (EC 1.17.4.1), encoded by nrdF [HMPREF0733_12051] or nrdE [HMPREF0733_12052] or MetaCyc_GHPW_2105_MONOMER or MetaCyc_GHPW_2106_MONOMER. KEGG R02018.
- thioredoxin + CDP ⇌ thioredoxin disulfide + H2O + dCDP in the intracellular. 2'-Deoxycytidine diphosphate:oxidized-thioredoxin 2'-oxidoreductase (EC 1.17.4.1), encoded by nrdF [HMPREF0733_12051] or nrdE [HMPREF0733_12052] or MetaCyc_GHPW_2107_MONOMER. KEGG R02024.
- dCDP + ADP ⇌ dCMP(2-) + ATP in the intracellular. ATP:dCMP phosphotransferase (EC 2.7.4.14, 2.7.4.25, 2.7.4.-), encoded by cmk [HMPREF0733_11631] or MetaCyc_GHPW_1674_MONOMER. KEGG R01665.
- H2O + dCDP ⇌ H(+) + dCMP(2-) + phosphate in the intracellular. dCDP nucleotidohydrolase (EC 3.6.1.12, 3.6.1.15, 3.6.1.19, 3.6.1.6, 3.6.1.9), encoded by cmk [HMPREF0733_11631]. KEGG R01667.
- H(+) + pseudouridine 5'-phosphate(2-) + ADP ⇌ ATP + pseudouridine in the intracellular. ATP:pseudouridine 5'-phosphotransferase (EC 2.7.1.83), no gene assigned. KEGG R03315.
- H(+) + CMP + ADP ⇌ ATP + cytidine in the intracellular. ATP:cytidine 5'-phosphotransferase (EC 2.7.1.-, 2.7.1.48, 2.7.1.76), no gene assigned. KEGG R00513.
- H(+) + CDP + ATP ⇌ CTP(3-) + ADP in the intracellular. ATP:CDP phosphotransferase (EC 2.7.4.3, 2.7.4.6), encoded by ndk [HMPREF0733_12074] or MetaCyc_GHPW_2129_MONOMER. KEGG R00570.
- H2O + CTP(3-) ⇌ H(+) + CDP + phosphate in the intracellular. CTP phosphohydrolase (EC 3.1.3.2, 3.1.3.8, 3.1.4.16, 3.1.4.37, 3.6.1.15, 3.6.1.28, 3.6.1.3, 3.6.1.5, 3.6.1.6, 3.6.1.9, 3.6.3.44, 3.6.4.1, 3.6.4.12, 3.6.4.13, 3.6.4.2, 3.6.4.8, 3.6.4.9), no gene assigned. KEGG R00569.
- CDP + ADP ⇌ ATP + CMP in the intracellular. ATP:CMP phosphotransferase (EC 2.7.4.14, 2.7.4.25, 2.7.4.3), encoded by cmk [HMPREF0733_11631] or MetaCyc_GHPW_1674_MONOMER. KEGG R00512.

Subsystem: Pyrimidine metabolism